SRR9220115.asm1 (Gibbons-Lab/2021_microbiome_course_data): Iron uptake and metabolism
Organism: an organism or community that the file does not name
7 reactions and 9 genes.
The model file names no subsystems; reactions are grouped by the subsystem or pathway that their identifiers have in BiGG, VMH, KEGG or MetaCyc, so a group may be only a fragment of its pathway.

1. Iron transport from ferric dicitrate via ABC system  periplasm
   ATP [cytosol] + Fe(III)dicitrate [periplasm] + H2O [cytosol] → ADP [cytosol] + Fe(III)dicitrate [cytosol] + H+ [cytosol] + Phosphate [cytosol]
   Genes: k141_29_18 or (k141_17_33 and k141_17_34)

2. Ferric dicitrate chelation
   2 Citrate + Iron (Fe3+) ⇌ Fe(III)dicitrate  (cytosol)
   Genes: none (spontaneous)

3. Ferric dicitrate reductase  fmn
   2 Fe(III)dicitrate + Reduced FMN → 4 Citrate + 2 Fe2+ + FMN C17H19N4O9P + 2 H+  (cytosol)
   Genes: k141_101_26

4. Ferrypioverdine  Pputida specific  Ton dependent transport
   Ferrypyoverdine P putida KT2440 specific [extracellular space] + H+ [periplasm] → Ferrypyoverdine P putida KT2440 specific [periplasm] + H+ [cytosol]
   Genes: k141_229_42 and k141_78_18 and k141_78_19

5. Ferrypyoverdine  dissociation reduction  Pputida specific
   2 Ferrypyoverdine P putida KT2440 specific + Reduced pyrroloquinoline-quinone ⇌ 2 Fe2+ + 2 H+ + Pyrroloquinoline-quinone + 2 Pyoverdine P putida specific  (periplasm)

6. Pyoverdine export system
   ATP [cytosol] + H2O [cytosol] + Pyoverdine P putida specific [periplasm] → ADP [cytosol] + H+ [cytosol] + Phosphate [cytosol] + Pyoverdine P putida specific [extracellular space]
   Genes: k141_159_5 and k141_283_37

7. Ferripyoverdine complex formation  P putida KT2440 specific
   Iron (Fe3+) + Pyoverdine P putida specific ⇌ Ferrypyoverdine P putida KT2440 specific  (extracellular space)
   Genes: none (spontaneous)

Genes: k141_29_18, k141_17_33, k141_17_34, k141_101_26, k141_229_42, k141_78_18, k141_78_19, k141_159_5, k141_283_37